Path2Models BMID000000142678: Pentose phosphate pathway
Organism: Desulfovibrio hydrothermalis AM13 = DSM 14728
16 reactions and 22 genes.
The model assigns no subsystems; reactions are grouped by the KEGG pathway of their KEGG reaction, so a group may be only a fragment of its pathway. Arrows are two-way because the pipeline did not curate directions.

reaction | equation | compartment | EC | gene rule | PMID
MNXR2184_i: D-fructose-1,6-bisphosphate D-glyceraldehyde-3-phosphate-lyase (glycerone-phosphate-forming) | D-fructofuranose 1,6-bisphosphate(4-) ⇌ D-glyceraldehyde 3-phosphate + glycerone phosphate | intracellular | 4.1.2.13 | DESAM_21220 or DESAM_21548 or DESAM_22359 or DESAM_22956 | -
MNXR1794_i: 2-deoxy-D-ribose-5-phosphate acetaldehyde-lyase (D-glyceraldehyde-3-phosphate-forming) | D-glyceraldehyde 3-phosphate + acetaldehyde ⇌ 2-deoxy-D-ribofuranose 5-phosphate(2-) | intracellular | 4.1.2.4 | DESAM_10085 | -
MNXR56324_i: Sedoheptulose-7-phosphate:D-glyceraldehyde-3-phosphate glycolaldehyde transferase | sedoheptulose 7-phosphate(2-) + D-glyceraldehyde 3-phosphate ⇌ D-xylulose 5-phosphate(2-) + D-ribose 5-phosphate | intracellular | 2.2.1.1 | DESAM_20884 or DESAM_21172 or DESAM_21173 or DESAM_22958 | -
MNXR55861_i: ATP:D-ribose-5-phosphate diphosphotransferase | H(+) + AMP + 5-phosphoribosyl diphosphate ⇌ ATP + D-ribose 5-phosphate | intracellular | 2.7.6.1 | DESAM_23134 | -
MNXR55894_i: D-ribose-5-phosphate aldose-ketose-isomerase | D-ribulose 5-phosphate(2-) ⇌ D-ribose 5-phosphate | intracellular | 5.3.1.20, 5.3.1.6 | DESAM_20885 | -
MNXR55844_i: D-Ribose 1,5-phosphomutase | alpha-D-ribose 1-phosphate(2-) ⇌ D-ribose 5-phosphate | intracellular | 5.4.2.2, 5.4.2.7 | DESAM_20561 or DESAM_22887 | -
MNXR4653_i: D-Ribulose-5-phosphate 3-epimerase | D-xylulose 5-phosphate(2-) ⇌ D-ribulose 5-phosphate(2-) | intracellular | 5.1.3.1 | DESAM_22936 or DESAM_22955 | -
MNXR35646_i: D-Fructose 6-phosphate:D-glyceraldehyde-3-phosphate glycolaldehyde transferase | D-xylulose 5-phosphate(2-) + D-erythrose 4-phosphate(2-) ⇌ D-glyceraldehyde 3-phosphate + beta-D-fructofuranose 6-phosphate(2-) | intracellular | 2.2.1.1 | DESAM_20884 or DESAM_21172 or DESAM_21173 or DESAM_22958 | -
MNXR35645_i: sedoheptulose-7-phosphate:D-glyceraldehyde-3-phosphate glyceronetransferase | D-erythrose 4-phosphate(2-) + beta-D-fructofuranose 6-phosphate(2-) ⇌ sedoheptulose 7-phosphate(2-) + D-glyceraldehyde 3-phosphate | intracellular | 2.2.1.2 | DESAM_21415 | -
MNXR6972_i: D-glyceraldehyde 3-phosphate:NADP+ oxidoreductase | H2O + NADP(+) + D-glyceraldehyde 3-phosphate ⇌ 2 H(+) + 3-phospho-D-glycerate + NADPH | intracellular | 1.2.1.9 | DESAM_20802 or DESAM_22054 | -
MNXR39694_i: ATP:D-fructose-6-phosphate 1-phosphotransferase | H(+) + D-fructofuranose 1,6-bisphosphate(4-) + ADP ⇌ ATP + beta-D-fructofuranose 6-phosphate(2-) | intracellular | 2.7.1.11 | DESAM_20713 or DESAM_20985 or DESAM_22125 | -
MNXR39683_i: D-Fructose-1,6-bisphosphate 1-phosphohydrolase | H2O + D-fructofuranose 1,6-bisphosphate(4-) ⇌ beta-D-fructofuranose 6-phosphate(2-) + phosphate | intracellular | 3.1.3.11 | DESAM_20985 or DESAM_22125 or DESAM_20713 | -
MNXR35757_i: alpha-D-Glucose 6-phosphate ketol-isomerase | beta-D-fructofuranose 6-phosphate(2-) ⇌ alpha-D-glucose 6-phosphate(2-) | intracellular | 5.3.1.9 | DESAM_20797 | -
MNXR6501_i: alpha-D-Glucose 6-phosphate ketol-isomerase | alpha-D-glucose 6-phosphate(2-) ⇌ beta-D-glucose 6-phosphate(2-) | intracellular | 5.1.3.15, 5.3.1.9 | DESAM_20797 | -
MNXR39702_i: ADP:D-fructose-6-phosphate 1-phosphotransferase | H(+) + AMP + D-fructofuranose 1,6-bisphosphate(4-) ⇌ ADP + beta-D-fructofuranose 6-phosphate(2-) | intracellular | 2.7.1.146 | DESAM_20713 or DESAM_20985 or DESAM_22125 | -
MNXR18225_i: glyceraldehyde ferredoxin oxidoreductase | H(+) + reduced ferredoxin + D-glycerate ⇌ oxidized ferredoxin + H2O + D-glyceraldehyde | intracellular | 1.2.7.5 | DESAM_20802 or DESAM_22054 | -

Genes: DESAM_21220, DESAM_21548, DESAM_22359, DESAM_22956, DESAM_20713, DESAM_20985, DESAM_22125, DESAM_20797, DESAM_10085, DESAM_23134, DESAM_20884, DESAM_21172, DESAM_21173, DESAM_22958, DESAM_20885, DESAM_22936, DESAM_22955, DESAM_21415, DESAM_20561, DESAM_22887, DESAM_20802, DESAM_22054